Pathway: Fatty acid degradation - Helicobacter pylori Puno135
KEGG pathway heu00071
Organism: Helicobacter pylori Puno135 (Prokaryotes > Bacteria > Campylobacterota > Helicobacter)
Genes are placed on KEGG's reference pathway by orthology. The organism may not use every step.
Class: Metabolism > Lipid metabolism

Reactions:
3-Oxohexanoyl-CoA <=> Butanoyl-CoA + Acetyl-CoA. Acetyl-CoA + Butanoyl-CoA <=> CoA + 3-Oxohexanoyl-CoA (R01177, EC 2.3.1.9). Catalysed by acetyl-CoA C-acetyltransferase: HPPN135_03400.
Acetoacetyl-CoA <=> Acetyl-CoA. 2 Acetyl-CoA <=> CoA + Acetoacetyl-CoA (R00238, EC 2.3.1.9). Catalysed by acetyl-CoA C-acetyltransferase: HPPN135_03400.
